Glycolysis / Gluconeogenesis in an organism or community that the file does not name
Subsystem of gapfilled_cpd00056_c0 (C-CoMP-STC/GEM-mit1002), a genome-scale metabolic model of an organism or community that the file does not name. It holds 23 reactions and 27 genes.
The model file names no subsystems; reactions are grouped by the subsystem or pathway that their identifiers have in BiGG, VMH, KEGG or MetaCyc, so a group may be only a fragment of its pathway.

reaction | equation | compartment | EC | gene rule | PMID
ATP:oxaloacetate carboxy-lyase (transphosphorylating;phosphoenolpyruvate-forming) | ATP + Oxaloacetate → ADP + CO2 + Phosphoenolpyruvate | cytosol | 4.1.1.49 | 3851 | -
2-phospho-D-glycerate hydro-lyase (phosphoenolpyruvate-forming) | 2-Phospho-D-glycerate ⇌ H2O + Phosphoenolpyruvate | cytosol | 4.2.1.11 | 927 | -
GTP:oxaloacetate carboxy-lyase (adding GTP;phosphoenolpyruvate-forming) | Oxaloacetate + GTP ⇌ CO2 + GDP + Phosphoenolpyruvate | cytosol | 4.1.1.32 | - | -
beta-D-Glucose 6-phosphate ketol-isomerase | beta-D-Glucose 6-phosphate ⇌ D-fructose-6-phosphate | cytosol | 5.3.1.9 | 2977 | -
(S)-Lactate:NAD+ oxidoreductase | NAD + L-Lactate ⇌ NADH + Pyruvate + H+ | cytosol | 1.1.1.27 | 3189 or 3602 or 3221 | -
ATP:pyruvate 2-O-phosphotransferase | ATP + Pyruvate → ADP + Phosphoenolpyruvate + H+ | cytosol | 2.7.1.40 | 2326 | -
pyruvate:thiamin diphosphate acetaldehydetransferase (decarboxylating) | Pyruvate + TPP + H+ → CO2 + 2-Hydroxyethyl-ThPP | cytosol | 1.2.4.1, 2.2.1.6, 4.1.1.1 | (488 and 487) or 2900 | -
2-(alpha-Hydroxyethyl)thiamine diphosphate:lipoamide | Lipoamide + 2-Hydroxyethyl-ThPP ⇌ TPP + S-Acetyldihydrolipoamide | cytosol | 1.2.4.1 | 2900 | -
acetyl-CoA:enzyme N6-(dihydrolipoyl)lysine S-acetyltransferase | Acetyl-CoA + Dihydrolipoamide ⇌ CoA + S-Acetyldihydrolipoamide | cytosol | 2.3.1.12 | 2899 | -
pyruvate:ferredoxin 2-oxidoreductase (CoA-acetylating) | CO2 + Acetyl-CoA + H+ + 2 Reducedferredoxin ⇌ CoA + Pyruvate + 2 Oxidizedferredoxin | cytosol | 1.2.7.-, 1.2.7.1 | - | -
2-Phospho-D-glycerate 2,3-phosphomutase | 2-Phospho-D-glycerate ⇌ 3-Phosphoglycerate | cytosol | 5.4.2.1, 5.4.2.11, 5.4.2.12 | 360 | -
ATP:3-phospho-D-glycerate 1-phosphotransferase | ATP + 3-Phosphoglycerate ⇌ ADP + 1,3-Bisphospho-D-glycerate | cytosol | 2.7.2.3 | 841 | -
D-Glyceraldehyde-3-phosphate:NAD+ oxidoreductase(phosphorylating) | NAD + Phosphate + Glyceraldehyde3-phosphate ⇌ NADH + H+ + 1,3-Bisphospho-D-glycerate | cytosol | 1.2.1.12, 1.2.1.59 | 2318 | -
D-Glyceraldehyde-3-phosphate:NADP+ oxidoreductase(phosphorylating) | NADPH + H+ + 1,3-Bisphospho-D-glycerate → NADP + Phosphate + Glyceraldehyde3-phosphate | cytosol | 1.2.1.13, 1.2.1.59 | 2311 | -
D-glyceraldehyde-3-phosphate aldose-ketose-isomerase | Glyceraldehyde3-phosphate ⇌ Glycerone-phosphate | cytosol | 5.3.1.1 | 1791 | -
D-glyceraldehyde 3-phosphate:NADP+ oxidoreductase | H2O + NADP + Glyceraldehyde3-phosphate ⇌ NADPH + 2 H+ + 3-Phosphoglycerate | cytosol | 1.2.1.9 | - | -
Ethanol:NAD+ oxidoreductase | NAD + Ethanol ⇌ NADH + H+ + Acetaldehyde | cytosol | 1.1.1.1, 1.1.1.71 | 616 or 1394 or 3149 or 358 or 1446 | -
Acetaldehyde:NAD+ oxidoreductase | H2O + NAD + Acetaldehyde → NADH + Acetate + 2 H+ | cytosol | 1.2.1.3, 1.2.1.5 | 517 or 3212 | -
Acetate:CoA ligase (AMP-forming) | ATP + CoA + Acetate → PPi + AMP + Acetyl-CoA + H+ | cytosol | 6.2.1.1 | 3404 | -
Acetaldehyde:NADP+ oxidoreductase | H2O + NADP + Acetaldehyde ⇌ NADPH + Acetate + 2 H+ | cytosol | 1.2.1.3, 1.2.1.4, 1.2.1.5 | 2377 | -
Ethanol:NADP+ oxidoreductase | NADP + Ethanol ⇌ NADPH + H+ + Acetaldehyde | cytosol | 1.1.1.2, 1.1.1.71 | - | -
alpha-D-Glucose 1-phosphate 1,6-phosphomutase | Glucose-1-phosphate ⇌ D-glucose-6-phosphate | cytosol | 5.4.2.2, 5.4.2.5 | 1472 | -
D-glucose 1-epimerase | D-Glucose ⇌ beta-D-Glucose | cytosol | 5.1.3.3 | 180 | -

Genes: 3851, 2900, 2326, 2318, 517, 3212, 2977, 3189, 3602, 3221, 1791, 2899, 841, 360, 616, 1394, 3149, 358, 1446, 488, 487, 927, 3404, 2311, 1472, 2377, 180